652.6 (emmamglass/ProbioticsAndWomensHealth): Xylene degradation
Organism: Aeromonas schubertii
6 reactions and 3 genes.
The model file names no subsystems; reactions are grouped by the subsystem or pathway that their identifiers have in BiGG, VMH, KEGG or MetaCyc, so a group may be only a fragment of its pathway.
Gene identifiers with a prefix, such as fam:OYT1_ch0909, appear to be sequence matches in KEGG and can belong to other species.

- 4-Methylcatechol + O2 -> 2-Hydroxy-5-methyl-cis,cis-muconic semialdehyde + H+ in the cytosol. 4-Methylcatechol:oxygen 2,3-oxidoreductase(decyclizing) (EC 1.13.11.2), encoded by fam:OYT1_ch0909 or hlm:DV707_15375.
- O2 + 3-Methylcatechol -> 2-Hydroxy-6-oxo-hept-2,4-dienoate + H+ in the cytosol. 3-Methylcatechol:oxygen 2,3-oxidoreductase(decyclizing) (EC 1.13.11.2), encoded by fam:OYT1_ch0909 or hlm:DV707_15375.
- Toluate + NADPH + O2 + H+ -> 4-Methylcyclohexa-3,5-diene-1,2-cis-diol-1-carboxylic acid + NADP in the cytosol. rxn03603 (EC 1.14.12.-), encoded by mtea:DK419_08710.
- o-Toluate + NADH + O2 + H+ -> 1,2-Dihydroxy-6-methylcyclohexa-3,5-dienecarboxylate + NAD in the cytosol. rxn03728 (EC 1.14.12.-), encoded by mtea:DK419_08710.
- NADH + O2 + H+ + Toluate -> 4-Methylcyclohexa-3,5-diene-1,2-cis-diol-1-carboxylic acid + NAD in the cytosol. benzoate 1,2-dioxygenase (EC 1.14.12.-), encoded by mtea:DK419_08710.
- m-toluate + NADH + O2 + H+ -> 1,2-Dihydroxy-3-methylcyclohexa-3,5-dienecarboxylate + NAD in the cytosol. benzoate 1,2-dioxygenase (EC 1.14.12.-), encoded by mtea:DK419_08710.

Genes: fam:OYT1_ch0909, hlm:DV707_15375, mtea:DK419_08710